One subsystem of iCBI665 (TrinhLab/ctherm-gem), a genome-scale metabolic model of an organism or community that the file does not name: 4 reactions and 5 genes.
The model file names no subsystems; reactions are grouped by the subsystem or pathway that their identifiers have in BiGG, VMH, KEGG or MetaCyc, so a group may be only a fragment of its pathway.

1. Acetyl CoA glycine C acetyltransferase, EC 2.3.1.29, 2.3.1.37
   Acetyl CoA + Glycine ⇌ L 2 Amino acetoacetate + CoA  (cytosol_0)
   Genes: CLO1313_RS11210_CDS_1 [CLO1313_RS11210]

2. 5 10 Methylenetetrahydrofolate glycine hydroxymethyltransferase, EC 2.1.2.1
   Glycine + H2O + 5 10 Methylenetetrahydrofolate ⇌ L Serine + Tetrahydrofolate  (cytosol_0)
   Genes: CLO1313_RS05865_CDS_1 [CLO1313_RS05865]

3. ATP R glycerate 2 phosphotransferase, EC 2.7.1.165, 2.7.1.31
   ATP + Glycerate → 2 Phospho D glycerate + ADP + H plus  (cytosol_0)
   Genes: CLO1313_RS11965_CDS_1 [CLO1313_RS11965]

4. L Homoserine NAD plus oxidoreductase, EC 1.1.1.3
   L Aspartate4 semialdehyde + H plus + NADH → L Homoserine + NAD  (cytosol_0)
   Genes: CLO1313_RS09815_CDS_1 [CLO1313_RS09815] or CLO1313_RS04475_CDS_1 [CLO1313_RS04475]

Genes: CLO1313_RS11210_CDS_1, CLO1313_RS05865_CDS_1, CLO1313_RS09815_CDS_1, CLO1313_RS04475_CDS_1, CLO1313_RS11965_CDS_1

Subsystem: Glycine and Serine Metabolism